Glycolysis / Gluconeogenesis in Rhizobium loti (strain MAFF303099)
Subsystem of Path2Models BMID000000141609, a genome-scale metabolic model of Rhizobium loti (strain MAFF303099). It holds 42 reactions and 113 genes.
The model assigns no subsystems; reactions are grouped by the KEGG pathway of their KEGG reaction, so a group may be only a fragment of its pathway. Arrows are two-way because the pipeline did not curate directions.

1. D-fructose-1,6-bisphosphate D-glyceraldehyde-3-phosphate-lyase (glycerone-phosphate-forming), EC 4.1.2.13
   D-fructofuranose 1,6-bisphosphate(4-) <-> D-glyceraldehyde 3-phosphate + glycerone phosphate  (intracellular)
   Genes: mll7273 or mlr3754 or mlr7221 or MetaCyc_GJ9L_2933_MONOMER or MetaCyc_GJ9L_5737_MONOMER or MetaCyc_GJ9L_5780_MONOMER
   KEGG R01068, R01070

2. D-glyceraldehyde-3-phosphate:NAD+ oxidoreductase (phosphorylating), EC 1.2.1.12, 1.2.1.13, 1.2.1.59
   H(+) + NADH(2-) + 3-phosphonato-D-glyceroyl phosphate(4-) <-> D-glyceraldehyde 3-phosphate + NAD(+) + phosphate  (intracellular)
   Genes: mlr3750
   KEGG R01061

3. D-glyceraldehyde-3-phosphate aldose-ketose-isomerase, EC 5.3.1.1
   glycerone phosphate <-> D-glyceraldehyde 3-phosphate  (intracellular)
   Genes: mll0610 or mlr7275 or MetaCyc_GJ9L_492_MONOMER or MetaCyc_GJ9L_5782_MONOMER
   KEGG R01015

4. D-glyceraldehyde-3-phosphate:NADP+ oxidoreductase (phosphorylating), EC 1.2.1.13, 1.2.1.59
   H(+) + 3-phosphonato-D-glyceroyl phosphate(4-) + NADPH <-> NADP(+) + D-glyceraldehyde 3-phosphate + phosphate  (intracellular)
   Genes: mlr3750 or MetaCyc_GJ9L_2930_MONOMER
   KEGG R01063

5. D-glyceraldehyde 3-phosphate:NADP+ oxidoreductase, EC 1.2.1.9
   H2O + NADP(+) + D-glyceraldehyde 3-phosphate <-> 2 H(+) + 3-phospho-D-glycerate + NADPH  (intracellular)
   Genes: MetaCyc_GJ9L_2930_MONOMER
   KEGG R01058

6. 2-Phospho-D-glycerate 2,3-phosphomutase, EC 5.4.2.1, 5.4.2.4
   3-phospho-D-glycerate <-> 2-phospho-D-glycerate  (intracellular)
   Genes: mll2186 or mlr4643 or mlr7459 or MetaCyc_GJ9L_319_MONOMER or MetaCyc_GJ9L_1715_MONOMER or MetaCyc_GJ9L_3610_MONOMER
   KEGG R01518

7. 2-phospho-D-glycerate hydro-lyase (phosphoenolpyruvate-forming), EC 4.2.1.11
   H2O + phosphoenolpyruvate <-> 2-phospho-D-glycerate  (intracellular)
   Genes: mlr0378 or MetaCyc_GJ9L_294_MONOMER
   KEGG R00658

8. ATP:3-phospho-D-glycerate 1-phosphotransferase, EC 2.7.2.3
   3-phosphonato-D-glyceroyl phosphate(4-) + ADP <-> 3-phospho-D-glycerate + ATP  (intracellular)
   Genes: mlr3753 or MetaCyc_GJ9L_2932_MONOMER
   KEGG R01512

9. D-glyceraldehyde-3-phosphate:ferredoxin oxidoreductase, EC 1.2.7.5, 1.2.7.6
   2 H(+) + 3-phospho-D-glycerate + 2 reduced ferredoxin <-> 2 oxidized ferredoxin + H2O + D-glyceraldehyde 3-phosphate  (intracellular)
   KEGG R07159

10. pyruvate:ferredoxin 2-oxidoreductase (CoA-acetylating), EC 1.2.7.-, 1.2.7.1
   H(+) + CO(2) + reduced ferredoxin + acetyl-CoA(4-) <-> CoA + oxidized ferredoxin + pyruvate  (intracellular)
   Genes: mll3627 or mll3628 or mll3629 or mll4296 or mll4470 or mlr0383 or mlr0384 or mlr0385 or mlr0388 or mlr9539
   KEGG R01196

11. pyruvate:thiamin diphosphate acetaldehydetransferase (decarboxylating), EC 1.2.4.1, 2.2.1.6, 4.1.1.1
   H(+) + H(+) + pyruvate + Thiamine diphosphate <-> CO(2) + 2-Hydroxyethyl-ThPP  (intracellular)
   Genes: mll3628 or mll3629 or mlr0383 or mlr0384 or mlr9539 or mll1432 or mll1433 or mll3567 or mlr1615 or mlr5207 or mlr6648 or mlr7164 or mll3627 or mll4296 or mll4470 or mlr0385 or mlr0388 or MetaCyc_GJ9L_298_MONOMER or MetaCyc_GJ9L_299_MONOMER
   KEGG R00014

12. R03270, EC 1.2.4.1
   H(+) + [Dihydrolipoyllysine-residue acetyltransferase] S-acetyldihydrolipoyllysine + Thiamine diphosphate <-> 2-Hydroxyethyl-ThPP + Enzyme N6-(lipoyl)lysine  (intracellular)
   Genes: mll3628 or mll3629 or mlr0383 or mlr0384 or mlr9539 or mll3627 or mll4296 or mll4470 or mlr0385 or mlr0388
   KEGG R03270

13. enzyme N6-(dihydrolipoyl)lysine:NAD+ oxidoreductase, EC 1.8.1.4
   H(+) + NADH(2-) + Enzyme N6-(lipoyl)lysine <-> dihydrolipoylprotein + NAD(+)  (intracellular)
   Genes: mll4296 or mll4470 or mlr0388 or mll4300 or mll4301 or mll4471 or mll4472 or mll4473 or mll3627 or mll3628 or mll3629 or mlr0383 or mlr0384 or mlr0385 or mlr9539
   KEGG R07618

14. acetyl-CoA:enzyme N6-(dihydrolipoyl)lysine S-acetyltransferase, EC 2.3.1.12
   dihydrolipoylprotein + acetyl-CoA(4-) <-> CoA + [Dihydrolipoyllysine-residue acetyltransferase] S-acetyldihydrolipoyllysine  (intracellular)
   Genes: mll3627 or mlr0385 or mll3628 or mll3629 or mll4296 or mll4470 or mlr0383 or mlr0384 or mlr0388 or mlr9539
   KEGG R02569

15. Acetaldehyde:NAD+ oxidoreductase, EC 1.17.1.4, 1.2.1.18, 1.2.1.19, 1.2.1.21, 1.2.1.22, 1.2.1.24, 1.2.1.28, 1.2.1.3, 1.2.1.31, 1.2.1.32, 1.2.1.36, 1.2.1.39, 1.2.1.41, 1.2.1.46, 1.2.1.47, 1.2.1.48, 1.2.1.5, 1.2.1.69, 1.2.1.8, 1.5.1.12
   H2O + acetaldehyde + NAD(+) <-> 2 H(+) + NADH(2-) + acetate  (intracellular)
   Genes: mll1015 or mll2219 or mll2319 or mll2867 or mll4783 or mll6639 or mll7045 or mlr3049 or mlr5236 or mlr6969 or MetaCyc_GJ9L_812_MONOMER or MetaCyc_GJ9L_1738_MONOMER or MetaCyc_GJ9L_1812_MONOMER or MetaCyc_GJ9L_2231_MONOMER or MetaCyc_GJ9L_2996_MONOMER or MetaCyc_GJ9L_2997_MONOMER or MetaCyc_GJ9L_3160_MONOMER or MetaCyc_GJ9L_3268_MONOMER or MetaCyc_GJ9L_3721_MONOMER or MetaCyc_GJ9L_4081_MONOMER or MetaCyc_GJ9L_4804_MONOMER or MetaCyc_GJ9L_5256_MONOMER or MetaCyc_GJ9L_5519_MONOMER or MetaCyc_GJ9L_5589_MONOMER
   KEGG R00710

16. Acetate:CoA ligase (AMP-forming), EC 6.2.1.1
   diphosphate(3-) + AMP + acetyl-CoA(4-) <-> CoA + acetate + ATP  (intracellular)
   Genes: mll6017 or mlr2005 or mlr4089 or MetaCyc_GJ9L_1577_MONOMER or MetaCyc_GJ9L_4126_MONOMER or MetaCyc_GJ9L_4732_MONOMER or MetaCyc_GJ9L_3186_MONOMER or MetaCyc_GJ9L_5175_MONOMER
   KEGG R00235

17. Acetaldehyde:NADP+ oxidoreductase, EC 1.2.1.3, 1.2.1.4, 1.2.1.5
   H2O + NADP(+) + acetaldehyde <-> 2 H(+) + acetate + NADPH  (intracellular)
   Genes: mll1015 or mll2219 or mll2319 or mll2867 or mll4783 or mll6639 or mll7045 or mlr3049 or mlr5236 or mlr6969
   KEGG R00711

18. Acetate:CoA ligase (ADP-forming), EC 6.2.1.13
   CoA + acetate + ATP <-> acetyl-CoA(4-) + ADP + phosphate  (intracellular)
   Genes: mll6017 or mlr2005 or mlr4089 or MetaCyc_GJ9L_1577_MONOMER or MetaCyc_GJ9L_4126_MONOMER or MetaCyc_GJ9L_4732_MONOMER
   KEGG R00229

19. ethanol:NAD+ oxidoreductase, EC 1.1.1.1, 1.1.1.6, 1.1.1.71, 1.1.1.78
   H(+) + NADH(2-) + acetaldehyde <-> ethanol + NAD(+)  (intracellular)
   Genes: mlr0872 or mlr1136 or mlr1178 or MetaCyc_GJ9L_910_MONOMER or MetaCyc_GJ9L_945_MONOMER or MetaCyc_GJ9L_1505_MONOMER or MetaCyc_GJ9L_1518_MONOMER or MetaCyc_GJ9L_2011_MONOMER or MetaCyc_GJ9L_2032_MONOMER or MetaCyc_GJ9L_4479_MONOMER or MetaCyc_GJ9L_5643_MONOMER or MetaCyc_GJ9L_5655_MONOMER or MetaCyc_GJ9L_6495_MONOMER
   KEGG R00754

20. Ethanol:NADP+ oxidoreductase, EC 1.1.1.1, 1.1.1.184, 1.1.1.191, 1.1.1.2, 1.1.1.21, 1.1.1.215, 1.1.1.263, 1.1.1.265, 1.1.1.283, 1.1.1.71, 1.1.1.72, 1.1.1.79, 1.1.1.91
   H(+) + NADPH + acetaldehyde <-> ethanol + NADP(+)  (intracellular)
   Genes: mlr0872 or mlr1136 or mlr1178
   KEGG R00746

21. ethanol:cytochrome c oxidoreductase, EC 1.1.2.8
   2 H(+) + 2 ferrocytochrome c + acetaldehyde <-> 2 ferricytochrome c + ethanol  (intracellular)
   Genes: mlr0872 or mlr1136 or mlr1178
   KEGG R05198

22. ethanol:cytochrome c oxidoreductase, EC 1.1.2.7
   2 H(+) + 2 a reduced cytochrome cL + acetaldehyde <-> ethanol + 2 Cytochrome cL  (intracellular)
   Genes: mlr0872 or mlr1136 or mlr1178
   KEGG R09127

23. (S)-Lactate:NAD+ oxidoreductase, EC 1.1.1.27
   H(+) + NADH(2-) + pyruvate <-> (S)-lactate + NAD(+)  (intracellular)
   Genes: mll6909 or MetaCyc_GJ9L_5472_MONOMER
   KEGG R00703

24. ATP:oxaloacetate carboxy-lyase (transphosphorylating;phosphoenolpyruvate-forming), EC 4.1.1.49
   CO(2) + ADP + phosphoenolpyruvate <-> ATP + oxaloacetate  (intracellular)
   Genes: mlr5096 or MetaCyc_GJ9L_3966_MONOMER
   KEGG R00341

25. GTP:oxaloacetate carboxy-lyase (adding GTP;phosphoenolpyruvate-forming), EC 4.1.1.32
   H(+) + oxaloacetate + GTP <-> CO(2) + GDP(2-) + phosphoenolpyruvate  (intracellular)
   Genes: mlr5096
   KEGG R00431

26. ITP:oxaloacetate carboxy-lyase (adding ITP; phosphoenolpyruvate-forming), EC 4.1.1.32, 4.1.1.49
   H(+) + CO(2) + phosphoenolpyruvate + IDP <-> ITP(3-) + oxaloacetate  (intracellular)
   Genes: mlr5096
   KEGG R00726

27. ATP:pyruvate 2-O-phosphotransferase, EC 2.7.1.40
   pyruvate + ATP <-> H(+) + ADP + phosphoenolpyruvate  (intracellular)
   Genes: mll3819 or mll7917 or MetaCyc_GJ9L_2984_MONOMER
   KEGG R00200

28. ATP:D-fructose-6-phosphate 1-phosphotransferase, EC 2.7.1.11
   H(+) + D-fructofuranose 1,6-bisphosphate(4-) + ADP <-> ATP + beta-D-fructofuranose 6-phosphate(2-)  (intracellular)
   Genes: mll5025 or mll0929 or MetaCyc_GJ9L_3907_MONOMER
   KEGG R00756, R04779

29. D-Fructose-1,6-bisphosphate 1-phosphohydrolase, EC 3.1.3.11
   H2O + D-fructofuranose 1,6-bisphosphate(4-) <-> beta-D-fructofuranose 6-phosphate(2-) + phosphate  (intracellular)
   Genes: mll0929 or mll5025 or MetaCyc_GJ9L_739_MONOMER
   KEGG R00762, R04780

30. alpha-D-Glucose 6-phosphate ketol-isomerase, EC 5.3.1.9
   beta-D-fructofuranose 6-phosphate(2-) <-> alpha-D-glucose 6-phosphate(2-)  (intracellular)
   Genes: mlr5411 or MetaCyc_GJ9L_4230_MONOMER
   KEGG R02740

31. alpha-D-Glucose 1-phosphate 1,6-phosphomutase, EC 5.4.2.10, 5.4.2.2, 5.4.2.5, 5.4.2.6, 5.4.2.8
   alpha-D-glucose 6-phosphate(2-) <-> alpha-D-glucose 1-phosphate(2-)  (intracellular)
   Genes: mlr7590 or MetaCyc_GJ9L_6028_MONOMER
   KEGG R00959

32. alpha-D-Glucose 6-phosphate ketol-isomerase, EC 5.1.3.15, 5.3.1.9
   alpha-D-glucose 6-phosphate(2-) <-> beta-D-glucose 6-phosphate(2-)  (intracellular)
   Genes: mlr5411
   KEGG R02739

33. D-glucose-6-phosphate aldose-ketose-isomerase, EC 5.3.1.9
   beta-D-fructofuranose 6-phosphate(2-) <-> beta-D-glucose 6-phosphate(2-)  (intracellular)
   Genes: mlr5411 or MetaCyc_GJ9L_4230_MONOMER
   KEGG R00771, R03321

34. ATP:beta-D-glucose 6-phosphotransferase, EC 2.7.1.1, 2.7.1.2
   H(+) + beta-D-glucose 6-phosphate(2-) + ADP <-> beta-D-glucose + ATP  (intracellular)
   Genes: mlr3412 or mlr4640 or mlr7234 or mlr4209 or MetaCyc_GJ9L_2647_MONOMER or MetaCyc_GJ9L_3607_MONOMER
   KEGG R01600

35. D-glucose 1-epimerase, EC 5.1.3.3
   beta-D-glucose <-> alpha-D-glucose  (intracellular)
   Genes: mll1167
   KEGG R01602

36. ATP:alpha-D-glucose 6-phosphotransferase, EC 2.7.1.1, 2.7.1.2
   H(+) + alpha-D-glucose 6-phosphate(2-) + ADP <-> ATP + alpha-D-glucose  (intracellular)
   Genes: mlr3412 or mlr4640 or mlr7234 or mlr4209
   KEGG R01786

37. Polyphosphate:D-glucose 6-phosphotransferase, EC 2.7.1.63
   an oligophosphate + alpha-D-glucose <-> an oligophosphate + alpha-D-glucose 6-phosphate(2-)  (intracellular)
   Genes: mlr4209 or mlr3412 or mlr4640 or mlr7234
   KEGG R02189

38. Polyphosphate:D-glucose 6-phosphotransferase, EC 2.7.1.63
   beta-D-glucose + an oligophosphate <-> an oligophosphate + beta-D-glucose 6-phosphate(2-)  (intracellular)
   Genes: mlr4209 or mlr3412 or mlr4640 or mlr7234
   KEGG R02187

39. ADP:D-glucose 6-phosphotransferase, EC 2.7.1.147
   H(+) + AMP + beta-D-glucose 6-phosphate(2-) <-> beta-D-glucose + ADP  (intracellular)
   Genes: mlr3412 or mlr4209 or mlr4640 or mlr7234
   KEGG R09086

40. alpha-D-Glucose 6-phosphate phosphohydrolase, EC 3.1.3.9
   H2O + alpha-D-glucose 6-phosphate(2-) <-> phosphate + alpha-D-glucose  (intracellular)
   Genes: mlr3412 or mlr4209 or mlr4640 or mlr7234
   KEGG R01788

41. ADP:D-glucose 6-phosphotransferase, EC 2.7.1.147
   H(+) + AMP + alpha-D-glucose 6-phosphate(2-) <-> ADP + alpha-D-glucose  (intracellular)
   Genes: mlr3412 or mlr4209 or mlr4640 or mlr7234
   KEGG R09085

42. ADP:D-fructose-6-phosphate 1-phosphotransferase, EC 2.7.1.146
   H(+) + AMP + D-fructofuranose 1,6-bisphosphate(4-) <-> ADP + beta-D-fructofuranose 6-phosphate(2-)  (intracellular)
   Genes: mll0929 or mll5025
   KEGG R05805, R09084